Cofactor and Prosthetic Group Biosynthesis in Emergencia timonensis SN18
Subsystem of EMBL GEMs Emergencia timonensis SN18, a genome-scale metabolic model of Emergencia timonensis SN18. It holds 92 reactions and 82 genes.
The model file names no subsystems; reactions are grouped by the subsystem or pathway that their identifiers have in BiGG, VMH, KEGG or MetaCyc, so a group may be only a fragment of its pathway.

reaction | equation | compartment | EC | gene rule | PMID
4-aminobenzoate synthase | 4-amino-4-deoxychorismate -> 4-Aminobenzoate + H+ + Pyruvate | cytosol | 4.1.3.38 | mltG [WP_067541844_1] | -
1-deoxy-D-xylulose 5-phosphate synthase | Glyceraldehyde 3-phosphate + H+ + Pyruvate -> CO2 + 1-deoxy-D-xylulose 5-phosphate | cytosol | 2.2.1.7 | dxs [WP_067541910_1] | -
1-deoxy-D-xylulose reductoisomerase | 1-deoxy-D-xylulose 5-phosphate + H+ + NADPH -> 2-C-methyl-D-erythritol 4-phosphate + NADP+ | cytosol | 1.1.1.267 | BN6539_RS20865 [WP_067542851_1] | -
2-C-methyl-D-erythritol 4-phosphate cytidylyltransferase | 2-C-methyl-D-erythritol 4-phosphate + CTP + H+ -> 4-(cytidine 5'-diphospho)-2-C-methyl-D-erythritol + Diphosphate | cytosol | 2.7.7.60 | - | -
4-(cytidine 5'-diphospho)-2-C-methyl-D-erythritol kinase | 4-(cytidine 5'-diphospho)-2-C-methyl-D-erythritol + ATP -> 2-phospho-4-(cytidine 5'-diphospho)-2-C-methyl-D-erythritol + ADP + H+ | cytosol | 2.7.1.148 | BN6539_RS04890 [WP_067534538_1] | -
2-C-methyl-D-erythritol 2,4-cyclodiphosphate synthase | 2-phospho-4-(cytidine 5'-diphospho)-2-C-methyl-D-erythritol -> 2-C-methyl-D-erythritol 2,4-cyclodiphosphate + CMP | cytosol | 4.6.1.12 | WP_067533062.1 | -
2C-methyl-D-erythritol 2,4 cyclodiphosphate dehydratase | 2-C-methyl-D-erythritol 2,4-cyclodiphosphate + NADH -> 1-hydroxy-2-methyl-2-(E)-butenyl 4-diphosphate + H2O + NAD+ | cytosol | - | eutB [WP_067532602_1] or ispG [WP_067542845_1] | -
1-hydroxy-2-methyl-2-(E)-butenyl 4-diphosphate reductase (dmpp) | H+ + 1-hydroxy-2-methyl-2-(E)-butenyl 4-diphosphate + NADH -> Dimethylallyl diphosphate + H2O + NAD+ | cytosol | 1.17.1.2 | BN6539_RS20280 [WP_067542532_1] | -
Dimethylallyltranstransferase | Dimethylallyl diphosphate + Isopentenyl diphosphate -> Geranyl diphosphate + Diphosphate | cytosol | 2.5.1.1 | WP_082907689.1 | -
Geranyltranstransferase | Geranyl diphosphate + Isopentenyl diphosphate -> Farnesyl diphosphate + Diphosphate | cytosol | 2.5.1.10 | WP_082907689.1 | -
Octaprenyl pyrophosphate synthase | Farnesyl diphosphate + 5 Isopentenyl diphosphate -> All-trans-Octaprenyl diphosphate + 5 Diphosphate | cytosol | 2.5.1.90 | - | -
1,4-dihydroxy-2-naphthoate octaprenyltransferase | 1,4-Dihydroxy-2-naphthoate + H+ + All-trans-Octaprenyl diphosphate -> 2-Demethylmenaquinol 8 + CO2 + Diphosphate | cytosol | 2.5.1.74 | - | -
S-adenosylmethione:2-demthylmenaquinole methyltransferase (menaquinone 8) | 2-Demethylmenaquinol 8 + S-Adenosyl-L-methionine -> S-Adenosyl-L-homocysteine + H+ + Menaquinol 8 | cytosol | 2.1.1.163 | BN6539_RS06630 [WP_067535499_1] or WP_067542232.1 | -
Undecaprenyl diphosphate synthase | Farnesyl diphosphate + 8 Isopentenyl diphosphate -> 8 Diphosphate + Undecaprenyl diphosphate | cytosol | 2.5.1, 2.5.1.31, 2.5.1. | BN6539_RS20875 [WP_067542857_1] | -
Isopentenyl-diphosphate D-isomerase | Isopentenyl diphosphate <-> Dimethylallyl diphosphate | cytosol | 5.3.3.2 | BN6539_RS08120 [WP_067536303_1] | -
1-hydroxy-2-methyl-2-(E)-butenyl 4-diphosphate reductase (ipdp) | H+ + 1-hydroxy-2-methyl-2-(E)-butenyl 4-diphosphate + NADH -> H2O + Isopentenyl diphosphate + NAD+ | cytosol | 1.17.1.2 | BN6539_RS20280 [WP_067542532_1] | -
Pyridoxine 5'-phosphate synthase | 1-deoxy-D-xylulose 5-phosphate + NAD+ + O-Phospho-4-hydroxy-L-threonine -> CO2 + H+ + 2 H2O + NADH + Pyridoxine 5'-phosphate + Phosphate | cytosol | - | - | -
Pyridoxine 5'-phosphate oxidase | O2 + Pyridoxine 5'-phosphate -> Hydrogen peroxide + Pyridoxal 5'-phosphate | cytosol | 1.4.3.5 | BN6539_RS19430 [WP_082907625_1] | -
D-alanine transaminase | D-Alanine + Pyridoxal 5'-phosphate -> Pyridoxamine 5'-phosphate + Pyruvate | cytosol | - | glyA [WP_067541527_1] | -
Hypothetical enyme | H2O + Pyridoxamine 5'-phosphate -> Phosphate + Pyridoxamine | cytosol | 3.1.3.74 | BN6539_RS03815 [WP_067534134_1] | -
Pyridoxamine kinase | ATP + Pyridoxamine -> ADP + H+ + Pyridoxamine 5'-phosphate | cytosol | 2.7.1.35 | - | -
Pyridoxamine 5'-phosphate oxidase | H2O + O2 + Pyridoxamine 5'-phosphate -> Hydrogen peroxide + Ammonium + Pyridoxal 5'-phosphate | cytosol | 1.4.3.5 | BN6539_RS19430 [WP_082907625_1] | -
Alanine transaminase | L-Alanine + Pyridoxal 5'-phosphate -> Pyridoxamine 5'-phosphate + Pyruvate | cytosol | - | glyA [WP_067541527_1] | -
Pyridoxal 5-phosphate phosphatase | H2O + Pyridoxal 5'-phosphate -> Phosphate + Pyridoxal | cytosol | 3.1.3.74 | BN6539_RS03815 [WP_067534134_1] | -
Pyridoxal kinase | ATP + Pyridoxal -> ADP + H+ + Pyridoxal 5'-phosphate | cytosol | 2.7.1.35 | - | -
Pyridoxine 5-phosphate phosphatase | H2O + Pyridoxine 5'-phosphate -> Phosphate + Pyridoxine | cytosol | 3.1.3.74 | BN6539_RS03815 [WP_067534134_1] | -
Thiazole phosphate synthesis | ATP + L-Cysteine + 1-deoxy-D-xylulose 5-phosphate + L-Tyrosine -> 4-Methyl-5-(2-phosphoethyl)-thiazole + L-Alanine + AMP + CO2 + H+ + H2O + Diphosphate + 4-Hydroxy-benzyl alcohol | cytosol | - | BN6539_RS00090 [WP_067532116_1] or BN6539_RS02415 [WP_067533369_1] or hydG [WP_067539605_1] or (WP_067538005.1 and thiI [WP_067543130_1]) | -
Thiamine-phosphate diphosphorylase | 2-Methyl-4-amino-5-hydroxymethylpyrimidine diphosphate + 4-Methyl-5-(2-phosphoethyl)-thiazole + H+ -> Diphosphate + Thiamin monophosphate | cytosol | 2.5.1.3 | WP_067533362.1 or thiE [WP_067534785_1] or WP_067534791.1 | -
Thiamine-phosphate kinase | ATP + Thiamin monophosphate -> ADP + Thiamine diphosphate | cytosol | 2.7.4.16 | BN6539_RS00090 [WP_067532116_1] | -
Thiazole phosphate synthesis | ATP + Dehydroglycine + 1-deoxy-D-xylulose 5-phosphate + H+ + IscS with bound sulfur + NADPH -> 4-Methyl-5-(2-phosphoethyl)-thiazole + AMP + CO2 + 2 H2O + IscS sulfur acceptor protein + NADP+ + Diphosphate | cytosol | - | - | -
ISC Cysteine desulfuration | L-Cysteine + IscS sulfur acceptor protein -> L-Alanine + IscS with bound sulfur | cytosol | - | nifS [WP_067542020_1] | -
4-amino-2-methyl-5-phosphomethylpyrimidine synthetase | 5-amino-1-(5-phospho-D-ribosyl)imidazole + H2O + NAD+ -> 4-Amino-2-methyl-5-phosphomethylpyrimidine + 2 Formate + 3 H+ + NADH | cytosol | - | thiC [WP_067535254_1] | -
Phosphomethylpyrimidine kinase | 4-Amino-2-methyl-5-phosphomethylpyrimidine + ATP -> 2-Methyl-4-amino-5-hydroxymethylpyrimidine diphosphate + ADP | cytosol | 2.7.4.7 | WP_067534791.1 | -
Aspartate 1-decarboxylase | L-Aspartate + H+ -> Beta-Alanine + CO2 | cytosol | 4.1.1.15 | BN6539_RS05320 [WP_067534770_1] | -
Pantothenate synthase | Beta-Alanine + ATP + (R)-Pantoate -> AMP + H+ + (R)-Pantothenate + Diphosphate | cytosol | 6.3.2.1 | cmk [WP_067543176_1] | -
Pantothenate kinase | ATP + (R)-Pantothenate -> D-4'-Phosphopantothenate + ADP + H+ | cytosol | 2.7.1.33 | BN6539_RS07365 [WP_067535951_1] or udk [WP_067540970_1] | -
Phosphopantothenate-cysteine ligase | D-4'-Phosphopantothenate + CTP + L-Cysteine -> N-((R)-4-Phosphopantothenoyl)-L-cysteine + CMP + H+ + Diphosphate | cytosol | 6.3.2.5 | coaBC [WP_067537870_1] | -
Phosphopantothenoylcysteine decarboxylase | N-((R)-4-Phosphopantothenoyl)-L-cysteine + H+ -> CO2 + Pantetheine 4'-phosphate | cytosol | 4.1.1.36 | coaBC [WP_067537870_1] | -
Pantetheine-phosphate adenylyltransferase | ATP + H+ + Pantetheine 4'-phosphate -> Dephospho-CoA + Diphosphate | cytosol | 2.7.7.3 | coaD [WP_067542108_1] | -
Dephospho-CoA kinase | ATP + Dephospho-CoA -> ADP + CoA + H+ | cytosol | 2.7.1.24 | coaE [WP_067541809_1] | -
Biotin synthase | Dethiobiotin + 2 Sulfur <-> Biotin + Hydrogen sulfide | cytosol | 2.8.1.6 | pylB [WP_067537629_1] or WP_067539611.1 | -
3,4-Dihydroxy-2-butanone-4-phosphate synthase | D-Ribulose 5-phosphate -> 3,4-dihydroxy-2-butanone 4-phosphate + Formate + H+ | cytosol | 4.1.99.12 | BN6539_RS20360 [WP_067542567_1] | -
Riboflavin synthase | 4-(1-D-Ribitylamino)-5-aminouracil + 3,4-dihydroxy-2-butanone 4-phosphate -> 6,7-Dimethyl-8-(1-D-ribityl)lumazine + 2 H2O + Phosphate | cytosol | 2.5.1.78 | ribH [WP_067542569_1] | -
Riboflavin synthase | 2 6,7-Dimethyl-8-(1-D-ribityl)lumazine -> 4-(1-D-Ribitylamino)-5-aminouracil + Riboflavin | cytosol | 2.5.1.9 | ribH [WP_067542569_1] | -
Riboflavin kinase | ATP + Riboflavin -> ADP + FMN + H+ | cytosol | 2.7.1.26 | BN6539_RS05350 [WP_067534788_1] or BN6539_RS20660 [WP_067542733_1] | -
FMN adenylyltransferase | ATP + FMN + H+ -> FAD + Diphosphate | cytosol | 2.7.7.2 | BN6539_RS20660 [WP_067542733_1] | -
FMN reductase | FMN + H+ + NADH -> Reduced FMN + NAD+ | cytosol | 1.5.1.42 | BN6539_RS01465 [WP_067532894_1] | -
Dihydrofolate synthase | ATP + Dihydropteroate + L-Glutamate -> ADP + 7,8-Dihydrofolate + H+ + Phosphate | cytosol | 6.3.2.17 | BN6539_RS17880 [WP_067541509_1] | -
Dihydrofolate reductase | 7,8-Dihydrofolate + H+ + NADPH <-> NADP+ + 5,6,7,8-Tetrahydrofolate | cytosol | 1.5.1.3 | BN6539_RS01735 [WP_067533032_1] | -
1,4-dihydroxy-2-napthoyl-CoA synthase | H+ + O-Succinylbenzoyl-CoA -> 1,4-dihydroxy-2-napthoyl-CoA + H2O | cytosol | - | - | -
1,4-dihydroxy-2-napthoyl-CoA thioesterase | 1,4-dihydroxy-2-napthoyl-CoA + H2O -> CoA + 1,4-Dihydroxy-2-naphthoate + H+ | cytosol | - | BN6539_RS08410 [WP_067536487_1] | -
Erythrose 4-phosphate dehydrogenase | D-Erythrose 4-phosphate + H2O + NAD+ <-> 4-Phospho-D-erythronate + 2 H+ + NADH | cytosol | 1.2.1.72 | gap [WP_067541651_1] | -
Erythronate 4-phosphate (4per) dehydrogenase | 4-Phospho-D-erythronate + NAD+ <-> H+ + NADH + 2-Oxo-3-hydroxy-4-phosphobutanoate | cytosol | 1.1.1.290 | WP_082907554.1 | -
O-Phospho-4-hydroxy-L-threonine:2-oxoglutarate aminotransferase | L-Glutamate + 2-Oxo-3-hydroxy-4-phosphobutanoate <-> 2-Oxoglutarate + O-Phospho-4-hydroxy-L-threonine | cytosol | 2.6.1.52 | serC [WP_067540857_1] | -
4-Hydroxy-L-threonine synthase | H2O + O-Phospho-4-hydroxy-L-threonine -> 4-Hydroxy-L-threonine + Phosphate | cytosol | 4.2.3.1 | thrC [WP_067540041_1] | -
4-Hydroxy-L-threonine kinase | 4-Hydroxy-L-threonine + ATP -> ADP + H+ + O-Phospho-4-hydroxy-L-threonine | cytosol | 2.7.1 | - | -
Glutathione oxidoreductase | Oxidized glutathione + H+ + NADPH <-> 2 Reduced glutathione + NADP+ | cytosol | 1.8.1.7 | BN6539_RS14420 [WP_067540003_1] | -
GTP cyclohydrolase I | GTP + H2O -> 2-Amino-4-hydroxy-6-(erythro-1,2,3-trihydroxypropyl)dihydropteridine triphosphate + Formate + H+ | cytosol | 3.5.4.16 | folE [WP_067541472_1] | -
Dihydroneopterin triphosphate pyrophosphatase | 2-Amino-4-hydroxy-6-(erythro-1,2,3-trihydroxypropyl)dihydropteridine triphosphate + H2O -> Dihydroneopterin monophosphate + H+ + Diphosphate | cytosol | 3.6.1.67 | BN6539_RS01765 [WP_067533050_1] or BN6539_RS09945 [WP_067537354_1] | -
Dihydroneopterin monophosphate dephosphorylase | Dihydroneopterin monophosphate + H2O -> Dihydroneopterin + Phosphate | cytosol | 3.6.1.- | - | -
GTP cyclohydrolase II (25drapp) | GTP + 3 H2O -> 2,5-Diamino-6-(ribosylamino)-4-(3H)-pyrimidinone 5'-phosphate + Formate + 2 H+ + Diphosphate | cytosol | 3.5.4.25 | BN6539_RS20360 [WP_067542567_1] | -
Diaminohydroxyphosphoribosylaminopryrimidine deaminase (25drapp) | 2,5-Diamino-6-(ribosylamino)-4-(3H)-pyrimidinone 5'-phosphate + H+ + H2O -> 5-Amino-6-(5'-phosphoribosylamino)uracil + Ammonium | cytosol | 3.5.4.26 | - | -
5-amino-6-(5-phosphoribosylamino)uracil reductase | 5-Amino-6-(5'-phosphoribosylamino)uracil + H+ + NADPH -> 5-Amino-6-(5'-phosphoribitylamino)uracil + NADP+ | cytosol | 1.1.1.193 | ribD [WP_067542562_1] | -
Pyrimidine phosphatase | 5-Amino-6-(5'-phosphoribitylamino)uracil + H2O -> 4-(1-D-Ribitylamino)-5-aminouracil + Phosphate | cytosol | 3.1.3.- | - | -
GTP diphosphokinase | ATP + GTP -> AMP + Guanosine 3'-diphosphate 5'-triphosphate + H+ | cytosol | 2.7.6.5 | BN6539_RS03770 [WP_067534109_1] or BN6539_RS18760 [WP_067541821_1] or BN6539_RS21050 [WP_067542964_1] | -
Guanosine 3'-diphosphate 5'-triphosphate 3'-diphosphatase | Guanosine 3'-diphosphate 5'-triphosphate + H2O -> GTP + Diphosphate | cytosol | 3.1.7.2 | - | -
Hydroxymethylpyrimidine kinase (ATP) | 4-Amino-5-hydroxymethyl-2-methylpyrimidine + ATP -> 4-Amino-2-methyl-5-phosphomethylpyrimidine + ADP + H+ | cytosol | 2.7.1.49 | WP_067534791.1 | -
3-methyl-2-oxobutanoate hydroxymethyltransferase | 3-Methyl-2-oxobutanoate + H2O + 5,10-Methylenetetrahydrofolate -> 2-Dehydropantoate + 5,6,7,8-Tetrahydrofolate | cytosol | 2.1.2.11 | - | -
2-dehydropantoate 2-reductase | 2-Dehydropantoate + H+ + NADPH -> NADP+ + (R)-Pantoate | cytosol | 1.1.1.169 | BN6539_RS14815 [WP_067540214_1] or ilvC [WP_067541371_1] | -
NAD diphosphatase | H2O + NAD+ -> AMP + 2 H+ + NMN | cytosol | 3.6.1.9 | ligA [WP_067532119_1] or WP_067542878.1 | -
Nicotinamide-nucleotide adenylyltransferase | ATP + H+ + NMN -> NAD+ + Diphosphate | cytosol | 2.7.7.18 | nadD [WP_067541831_1] | -
NAD kinase | ATP + NAD+ -> ADP + H+ + NADP+ | cytosol | 2.7.1.23 | BN6539_RS18540 [WP_067541749_1] | -
NAD synthase (nh3) | ATP + Deamino-NAD+ + Ammonium -> AMP + H+ + NAD+ + Diphosphate | cytosol | 6.3.1.5 | nadE [WP_067539647_1] | -
Nicotinamidase | H2O + Nicotinamide -> Nicotinate + Ammonium | cytosol | 3.5.1.19 | BN6539_RS02710 [WP_067533537_1] or BN6539_RS13610 [WP_067539644_1] | -
Ribosylnicotinamide kinase | ATP + N Ribosylnicotinamide C11H15N2O5 -> ADP + H+ + NMN | cytosol | 2.7.1.22 | BN6539_RS13810 [WP_067539683_1] | -
Tyrosine lyase | S-Adenosyl-L-methionine + NADPH + L-Tyrosine -> P-Cresol + 5'-Deoxyadenosine + Dehydroglycine + H+ + L-Methionine + NADP+ | cytosol | 4.1.99.19 | BN6539_RS02415 [WP_067533369_1] | -
5'-deoxyadenosine nuclosidase | 5'-Deoxyadenosine + H2O -> 5'-deoxyribose + Adenine | cytosol | - | BN6539_RS05940 [WP_067535117_1] | -
Coproporphyrinogen oxidase (O2 required) | Coproporphyrinogen III + 2 H+ + O2 -> 2 CO2 + 2 H2O + Protoporphyrinogen IX | cytosol | 1.3.3.3 | WP_082907535.1 or WP_082907613.1 | -
Protoporphyrinogen oxidase (aerobic) | 1.5 O2 + Protoporphyrinogen IX -> 3 H2O + Protoporphyrin | cytosol | 1.3.3.4 | prmC [WP_067534662_1] or BN6539_RS08615 [WP_067536625_1] | -
Ferrochelatase | Fe2+ + Protoporphyrin -> 2 H+ + Protoheme | cytosol | 4.99.1.1 | - | -
Protoporphyrinogen oxidase (anaerobic) | 3 Fumarate + Protoporphyrinogen IX -> Protoporphyrin + 3 Succinate | cytosol | 1.3.3.4 | BN6539_RS08615 [WP_067536625_1] | -
Oxygen Independent coproporphyrinogen-III oxidase | 2 S-Adenosyl-L-methionine + Coproporphyrinogen III -> 2 CO2 + 2 5'-Deoxyadenosine + 2 L-Methionine + Protoporphyrinogen IX | cytosol | 1.3.99.22 | BN6539_RS15055 [WP_067540355_1] | -
Glutamate-1-semialdehyde aminotransferase | L-Glutamate 1-semialdehyde <-> 5-Amino-4-oxopentanoate | cytosol | 5.4.3.8 | BN6539_RS03310 [WP_067533867_1] or BN6539_RS12355 [WP_067538943_1] or BN6539_RS13075 [WP_067539354_1] or hemL [WP_067541605_1] or BN6539_RS20605 [WP_082907650_1] | -
Porphobilinogen synthase | 2 5-Amino-4-oxopentanoate -> H+ + 2 H2O + Porphobilinogen | cytosol | 4.2.1.24 | hemB [WP_067541603_1] | -
Hydroxymethylbilane synthase | H2O + 4 Porphobilinogen -> Hydroxymethylbilane + 4 Ammonium | cytosol | 4.3.1.8 | hemC [WP_067541599_1] | -
Uroporphyrinogen-III synthase | Hydroxymethylbilane -> H2O + Uroporphyrinogen III | cytosol | 4.2.1.75 | cobA [WP_067541601_1] | -
Uroporphyrinogen methyltransferase | 2 S-Adenosyl-L-methionine + Uroporphyrinogen III -> 2 S-Adenosyl-L-homocysteine + Dihydrosirohydrochlorin + H+ | cytosol | 2.1.1.107 | cobA [WP_067541601_1] | -
Sirohydrochlorin dehydrogenase (NAD) | Dihydrosirohydrochlorin + NAD+ -> H+ + NADH + Sirohydrochlorin | cytosol | 1.3.1.76 | BN6539_RS18120 [WP_067541597_1] | -
Sirohydrochlorin ferrochelatase | Fe2+ + Sirohydrochlorin -> 3 H+ + Siroheme | cytosol | 4.99.1.4 | BN6539_RS18120 [WP_067541597_1] | -
Uroporphyrinogen decarboxylase (uroporphyrinogen III) | 4 H+ + Uroporphyrinogen III -> 4 CO2 + Coproporphyrinogen III | cytosol | 4.1.1.37 | - | -
Glutamyl-tRNA reductase | L-Glutamyl-tRNA(Glu) + H+ + NADPH -> L-Glutamate 1-semialdehyde + NADP+ + TRNA (Glu) | cytosol | 1.2.1.70 | WP_067541593.1 | -
Glutamyl-tRNA synthetase | ATP + L-Glutamate + TRNA (Glu) -> AMP + L-Glutamyl-tRNA(Glu) + Diphosphate | cytosol | 6.1.1.24 | BN6539_RS08420 [WP_067536493_1] | -